AGORA2 Campylobacter jejuni subsp jejuni 87330: Propanoate metabolism
Organism: Campylobacter jejuni subsp jejuni 87330
9 reactions and 14 genes.

- 2-Hydroxybutyrate + Nicotinamide adenine dinucleotide <-> 2-Oxobutanoate + proton + Nicotinamide adenine dinucleotide - reduced in the cytosol. 2-Hydroxybutyrate:NAD+ Oxidoreductase (EC 1.1.1.27), encoded by WP_002859260.1 or CJE33_RS00840.
- Acetoacetate + ATP + Coenzyme A -> Acetoacetyl-CoA + AMP + Diphosphate in the cytosol. Acetoacetyl Coenzyme A:Acetate Coa-Transferase (EC 6.2.1.16), encoded by unknown gene and CJE33_RS00460.
- ATP + proton + Isobutyrate, 2-Methylpropanoate <-> 2-Methylpropanoyl phosphate + ADP in the cytosol. ATP:branched-chain-fatty-acid 1-phosphotransferase, encoded by WP_002852266.1.
- Coenzyme A + 3-oxopropanoate + Nicotinamide adenine dinucleotide phosphate <-> proton + Malonyl-CoA + Nicotinamide adenine dinucleotide phosphate - reduced in the cytosol. 3-Oxopropanoate:NADP+ oxidoreductase (decarboxylating, CoA-acetylating), encoded by WP_002890030.1 or CJE33_RS03440.
- Malonyl-CoA + Pyruvate <-> Acetyl-CoA + Oxaloacetate in the cytosol. Malonyl CoA pyruvate carboxytransferase, encoded by WP_002890088.1 or CJE33_RS00690.
- (S)-methylmalonyl-CoA(5-) + Pyruvate <-> Oxaloacetate + Propanoyl-CoA in the cytosol. S 2 Methyl 3 oxopropanoyl CoA pyruvate carboxyltransferase, encoded by WP_002890088.1 or CJE33_RS00690.
- hydrogenphosphate + Propanoyl-CoA -> Coenzyme A + Propanoyl phosphate in the cytosol. Phosphate acetyltransferase (EC 2.3.1.8), encoded by CJE33_RS07345 or WP_002852305.1.
- ADP + Propanoyl phosphate <-> ATP + Propionate in the cytosol. Propionate kinase (EC 2.7.2.1), encoded by CJE33_RS07350 or WP_002852136.1.
- ATP + Coenzyme A + Propionate -> ADP + hydrogenphosphate + Propanoyl-CoA in the cytosol. Acetate Coenzyme A Ligase (ADP-Forming) (EC 6.2.1.13), encoded by unknown gene and (WP_002851288.1 or CJE33_RS00915).